Glyoxylate and dicarboxylate metabolism in Coxiella burnetii
Subsystem of 777.26 (emmamglass/Bacterial_Pathogens_GENRE_Database), a genome-scale metabolic model of Coxiella burnetii. It holds 5 reactions and 11 genes.
The model file names no subsystems; reactions are grouped by the subsystem or pathway that their identifiers have in BiGG, VMH, KEGG or MetaCyc, so a group may be only a fragment of its pathway.
Gene identifiers with a prefix, such as cbs:COXBURSA331_A0385, appear to be sequence matches in KEGG and can belong to other species.

1. CAT (rxn31381_c), EC 1.11.1.21, 1.11.1.6
   2 H2O2 -> O2 + 2 H2O  (cytosol)
   Genes: cbs:COXBURSA331_A0385

2. Aminomethyltransferase (rxn19763_c), EC 1.4.4.2, 1.8.1.4, 2.1.2.10
   NAD + Glycine + Tetrahydrofolate <-> 5-10-Methylenetetrahydrofolate + NADH + CO2 + NH3  (cytosol)
   Genes: cbu:CBU_0463 or cbu:CBU_1713 or nmv:NITMOv2_0944 or cbu:CBU_1714 or cbs:COXBURSA331_A1904 or cbu:CBU_1715

3. 2-Keto-4-Hydroxyglutaric Aldolase (rxn18964_c), EC 4.1.3.16, 4.1.3.42
   4-Hydroxy-2-oxoglutarate <-> Glyoxalate + Pyruvate  (cytosol)
   Genes: cbs:COXBURSA331_A1426

4. Nad+ Oxidoreductase (rxn33328_c), EC 1.17.1.9, 1.2.1.2
   NAD + Formate -> NADH + CO2  (cytosol)
   Genes: hth:HTH_1680

5. Phosphoglycolate Phosphatase, Glyoxysomal (rxn35247_c), EC 3.1.3.18
   2-Phosphoglycolate + H2O -> Glycolate + Phosphate  (cytosol)
   Genes: cbg:CbuG_0858 or acu:Atc_0078

Genes: cbs:COXBURSA331_A0385, cbu:CBU_0463, cbu:CBU_1713, nmv:NITMOv2_0944, cbu:CBU_1714, cbs:COXBURSA331_A1904, cbu:CBU_1715, cbs:COXBURSA331_A1426, hth:HTH_1680, cbg:CbuG_0858, acu:Atc_0078